Carbapenem biosynthesis - Helicobacter cinaedi CCUG 18818 = ATCC BAA-847
KEGG pathway hcb00332
Organism: Helicobacter cinaedi CCUG 18818 = ATCC BAA-847 (Prokaryotes > Bacteria > Campylobacterota > Helicobacter)
The steps and any description are KEGG's general ones. This genome's genes are matched to them by orthology.
Class: Metabolism > Biosynthesis of other secondary metabolites

[Reactions]
- L-Glutamate => L-Glutamyl 5-phosphate. ATP + L-Glutamate <=> ADP + L-Glutamyl 5-phosphate (R00239, EC 2.7.2.11). Catalysed by glutamate 5-kinase: proB (HCBAA847_1304).
- L-Glutamyl 5-phosphate => L-Glutamate 5-semialdehyde. L-Glutamate 5-semialdehyde + Orthophosphate + NADP+ <=> L-Glutamyl 5-phosphate + NADPH + H+ (R03313, EC 1.2.1.41). Catalysed by glutamate-5-semialdehyde dehydrogenase: proA (HCBAA847_1930).
